Glycerophospholipid metabolism in an organism or community that the file does not name (part 2 of 2)
Subsystem of A3R12 (sirno/niche_expansion_data), a genome-scale metabolic model of an organism or community that the file does not name. It holds 194 reactions and 20 genes.
The model file names no subsystems; reactions are grouped by the subsystem or pathway that their identifiers have in BiGG, VMH, KEGG or MetaCyc, so a group may be only a fragment of its pathway.

- 2-Acyl-sn-glycero-3-phosphoglycerol (n-C16:1) + ATP + Hexadecenoate (n-C16:1) → AMP + Phosphatidylglycerol (dihexadec-9-enoyl, n-C16:1) + Diphosphate in the cytosol. 2-acyl-glycerophospho-glycerol acyltransferase (n-C16:1), encoded by SEED_fig_6666666_304701_peg_2536.
- 2-octadecanoyl-sn-glycerol 3-phosphate + H2O → Glycerol 3-phosphate + 2 H+ + Octadecanoate (n-C18:0) in the cytosol. Lysophospholipase L2 (2-acylglycerophosphotidate, n-C18:0) (EC 3.1.1.5), encoded by SEED_fig_6666666_304701_peg_2623.
- 2-Acyl-sn-glycero-3-phosphoethanolamine (n-C18:0) + ATP + Octadecanoate (n-C18:0) → AMP + Phosphatidylethanolamine (dioctadecanoyl, n-C18:0) + Diphosphate in the cytosol. 2-acyl-glycerophospho-ethanolamine acyltransferase (n-C18:0) (EC 2.3.1.40), encoded by SEED_fig_6666666_304701_peg_2536.
- 2-Acyl-sn-glycero-3-phosphoglycerol (n-C18:0) + ATP + Octadecanoate (n-C18:0) → AMP + Phosphatidylglycerol (dioctadecanoyl, n-C18:0) + Diphosphate in the cytosol. 2-acyl-glycerophospho-glycerol acyltransferase (n-C18:0), encoded by SEED_fig_6666666_304701_peg_2536.
- 2-octadec-11-enoyl-sn-glycerol 3-phosphate + H2O → Glycerol 3-phosphate + 2 H+ + Octadecenoate (n-C18:1) in the cytosol. Lysophospholipase L2 (2-acylglycerophosphotidate, n-C18:1), encoded by SEED_fig_6666666_304701_peg_2623.
- 2-Acyl-sn-glycero-3-phosphoethanolamine (n-C18:1) + ATP + Octadecenoate (n-C18:1) → AMP + Phosphatidylethanolamine (dioctadec-11-enoyl, n-C18:1) + Diphosphate in the cytosol. 2-acyl-glycerophospho-ethanolamine acyltransferase (n-C18:1), encoded by SEED_fig_6666666_304701_peg_2536.
- 2-Acyl-sn-glycero-3-phosphoglycerol (n-C18:1) + ATP + Octadecenoate (n-C18:1) → AMP + Phosphatidylglycerol (dioctadec-11-enoyl, n-C18:1) + Diphosphate in the cytosol. 2-acyl-glycerophospho-glycerol acyltransferase (n-C18:1), encoded by SEED_fig_6666666_304701_peg_2536.
- 2-Acyl-sn-glycero-3-phosphoethanolamine (n-C12:0) + H2O → Dodecanoate (n-C12:0) + Sn-Glycero-3-phosphoethanolamine + H+ in the cytosol. Lysophospholipase L2 (2-acylglycerophosphoethanolamine, n-C12:0), encoded by SEED_fig_6666666_304701_peg_2623.
- Sn-Glycero-3-phosphoethanolamine + H2O → Ethanolamine + Glycerol 3-phosphate + H+ in the cytosol. Glycerophosphodiester phosphodiesterase (Glycerophosphoethanolamine) (EC 3.1.4.46), encoded by SEED_fig_6666666_304701_peg_4172.
- 2-Acyl-sn-glycero-3-phosphoethanolamine (n-C14:0) + H2O → Sn-Glycero-3-phosphoethanolamine + H+ + Tetradecanoate (n-C14:0) in the cytosol. Lysophospholipase L2 (2-acylglycerophosphoethanolamine, n-C14:0), encoded by SEED_fig_6666666_304701_peg_2623.
- 2-Acyl-sn-glycero-3-phosphoethanolamine (n-C14:1) + H2O → Sn-Glycero-3-phosphoethanolamine + H+ + Tetradecenoate (n-C14:1) in the cytosol. Lysophospholipase L2 (2-acylglycerophosphoethanolamine, n-C14:1), encoded by SEED_fig_6666666_304701_peg_2623.
- 2-Acyl-sn-glycero-3-phosphoethanolamine (n-C16:0) + H2O → Sn-Glycero-3-phosphoethanolamine + H+ + Hexadecanoate (n-C16:0) in the cytosol. Lysophospholipase L2 (2-acylglycerophosphoethanolamine, n-C16:0) (EC 3.1.1.5), encoded by SEED_fig_6666666_304701_peg_2535 or SEED_fig_6666666_304701_peg_2623.
- 2-Acyl-sn-glycero-3-phosphoethanolamine (n-C16:1) + H2O → Sn-Glycero-3-phosphoethanolamine + H+ + Hexadecenoate (n-C16:1) in the cytosol. Lysophospholipase L2 (2-acylglycerophosphoethanolamine, n-C16:1), encoded by SEED_fig_6666666_304701_peg_2623.
- 2-Acyl-sn-glycero-3-phosphoethanolamine (n-C18:0) + H2O → Sn-Glycero-3-phosphoethanolamine + H+ + Octadecanoate (n-C18:0) in the cytosol. Lysophospholipase L2 (2-acylglycerophosphoethanolamine, n-C18:0) (EC 3.1.1.5), encoded by SEED_fig_6666666_304701_peg_2535 or SEED_fig_6666666_304701_peg_2623.
- 2-Acyl-sn-glycero-3-phosphoethanolamine (n-C18:1) + H2O → Sn-Glycero-3-phosphoethanolamine + H+ + Octadecenoate (n-C18:1) in the cytosol. Lysophospholipase L2 (2-acylglycerophosphoethanolamine, n-C18:1), encoded by SEED_fig_6666666_304701_peg_2623.
- 2-Acyl-sn-glycero-3-phosphoglycerol (n-C12:0) + H2O → Dodecanoate (n-C12:0) + Glycerophosphoglycerol + H+ in the cytosol. Lysophospholipase L2 (2-acylglycerophosphoglycerol, n-C12:0), encoded by SEED_fig_6666666_304701_peg_2623.
- Glycerophosphoglycerol + H2O → Glycerol + Glycerol 3-phosphate + H+ in the cytosol. Glycerophosphodiester phosphodiesterase (Glycerophosphoglycerol) (EC 3.1.4.46), encoded by SEED_fig_6666666_304701_peg_4172.
- 2-Acyl-sn-glycero-3-phosphoglycerol (n-C14:0) + H2O → Glycerophosphoglycerol + H+ + Tetradecanoate (n-C14:0) in the cytosol. Lysophospholipase L2 (2-acylglycerophosphoglycerol, n-C14:0), encoded by SEED_fig_6666666_304701_peg_2623.
- 2-Acyl-sn-glycero-3-phosphoglycerol (n-C14:1) + H2O → Glycerophosphoglycerol + H+ + Tetradecenoate (n-C14:1) in the cytosol. Lysophospholipase L2 (2-acylglycerophosphoglycerol, n-C14:1), encoded by SEED_fig_6666666_304701_peg_2623.
- 2-Acyl-sn-glycero-3-phosphoglycerol (n-C16:0) + H2O → Glycerophosphoglycerol + H+ + Hexadecanoate (n-C16:0) in the cytosol. Lysophospholipase L2 (2-acylglycerophosphoglycerol, n-C16:0), encoded by SEED_fig_6666666_304701_peg_2623.
- 2-Acyl-sn-glycero-3-phosphoglycerol (n-C16:1) + H2O → Glycerophosphoglycerol + H+ + Hexadecenoate (n-C16:1) in the cytosol. Lysophospholipase L2 (2-acylglycerophosphoglycerol, n-C16:1), encoded by SEED_fig_6666666_304701_peg_2623.
- 2-Acyl-sn-glycero-3-phosphoglycerol (n-C18:0) + H2O → Glycerophosphoglycerol + H+ + Octadecanoate (n-C18:0) in the cytosol. Lysophospholipase L2 (2-acylglycerophosphoglycerol, n-C18:0), encoded by SEED_fig_6666666_304701_peg_2623.
- 2-Acyl-sn-glycero-3-phosphoglycerol (n-C18:1) + H2O → Glycerophosphoglycerol + H+ + Octadecenoate (n-C18:1) in the cytosol. Lysophospholipase L2 (2-acylglycerophosphoglycerol, n-C18:1), encoded by SEED_fig_6666666_304701_peg_2623.
- H2O + Phosphatidylglycerophosphate (didodecanoyl, n-C12:0) → Phosphatidylglycerol (didodecanoyl, n-C12:0) + Phosphate in the periplasm. Phosphatidylglycerol phosphate phosphatase (periplasm, n-C14:0) (EC 3.1.3.27), encoded by SEED_fig_6666666_304701_peg_1061.
- H2O + Phosphatidylglycerol (didodecanoyl, n-C12:0) → 2-Acyl-sn-glycero-3-phosphoglycerol (n-C12:0) + Dodecanoate (n-C12:0) + H+ in the periplasm. Phospholipase A1 (phosphatidylglycerol, n-C12:0) (periplasm), encoded by SEED_fig_6666666_304701_peg_3585.
- H2O + Phosphatidylglycerol (didodecanoyl, n-C12:0) → 1-Acyl-sn-glycero-3-phosphoglycerol (n-C12:0) + Dodecanoate (n-C12:0) + H+ in the periplasm. Phospholipase A2 (phosphatidylglycerol, n-C12:0) (periplasm), encoded by SEED_fig_6666666_304701_peg_3585.
- 1-Acyl-sn-glycero-3-phosphoglycerol (n-C12:0) + H2O → Dodecanoate (n-C12:0) + Glycerophosphoglycerol + H+ in the periplasm. Lysophospholipase L1 (2-acylglycerophosphoglycerol, n-C12:0) (periplasm), encoded by SEED_fig_6666666_304701_peg_1829.
- Glycerophosphoglycerol + H2O → Glycerol + Glycerol 3-phosphate + H+ in the periplasm. Glycerophosphodiester phosphodiesterase (Glycerophosphoglycerol) (EC 3.1.4.46), encoded by SEED_fig_6666666_304701_peg_4172.
- H2O + Phosphatidylglycerophosphate (ditetradecanoyl, n-C14:0) → Phosphatidylglycerol (ditetradecanoyl, n-C14:0) + Phosphate in the periplasm. Phosphatidylglycerol phosphate phosphatase (periplasm, n-C14:0), encoded by SEED_fig_6666666_304701_peg_1061.
- H2O + Phosphatidylglycerol (ditetradecanoyl, n-C14:0) → 2-Acyl-sn-glycero-3-phosphoglycerol (n-C14:0) + H+ + Tetradecanoate (n-C14:0) in the periplasm. Phospholipase A1 (phosphatidylglycerol, n-C14:0) (periplasm), encoded by SEED_fig_6666666_304701_peg_3585.
- H2O + Phosphatidylglycerol (ditetradecanoyl, n-C14:0) → 1-Acyl-sn-glycero-3-phosphoglycerol (n-C14:0) + H+ + Tetradecanoate (n-C14:0) in the periplasm. Phospholipase A2 (phosphatidylglycerol, n-C14:0) (periplasm), encoded by SEED_fig_6666666_304701_peg_3585.
- 1-Acyl-sn-glycero-3-phosphoglycerol (n-C14:0) + H2O → Glycerophosphoglycerol + H+ + Tetradecanoate (n-C14:0) in the periplasm. Lysophospholipase L1 (2-acylglycerophosphoglycerol, n-C14:0) (periplasm), encoded by SEED_fig_6666666_304701_peg_1829.
- H2O + Phosphatidylglycerophosphate (ditetradec-7-enoyl, n-C14:1) → Phosphatidylglycerol (ditetradec-7-enoyl, n-C14:1) + Phosphate in the periplasm. Phosphatidylglycerol phosphate phosphatase (periplasm, n-C14:1), encoded by SEED_fig_6666666_304701_peg_1061.
- H2O + Phosphatidylglycerol (ditetradec-7-enoyl, n-C14:1) → 2-Acyl-sn-glycero-3-phosphoglycerol (n-C14:1) + H+ + Tetradecenoate (n-C14:1) in the periplasm. Phospholipase A1 (phosphatidylglycerol, n-C14:1) (periplasm), encoded by SEED_fig_6666666_304701_peg_3585.
- H2O + Phosphatidylglycerol (ditetradec-7-enoyl, n-C14:1) → 1-Acyl-sn-glycero-3-phosphoglycerol (n-C14:1) + H+ + Tetradecenoate (n-C14:1) in the periplasm. Phospholipase A2 (phosphatidylglycerol, n-C14:1) (periplasm), encoded by SEED_fig_6666666_304701_peg_3585.
- 1-Acyl-sn-glycero-3-phosphoglycerol (n-C14:1) + H2O → Glycerophosphoglycerol + H+ + Tetradecenoate (n-C14:1) in the periplasm. Lysophospholipase L1 (2-acylglycerophosphoglycerol, n-C14:1) (periplasm), encoded by SEED_fig_6666666_304701_peg_1829.
- H2O + Phosphatidylglycerophosphate (dihexadecanoyl, n-C16:0) → Phosphatidylglycerol (dihexadecanoyl, n-C16:0) + Phosphate in the periplasm. Phosphatidylglycerol phosphate phosphatase (periplasm, n-C16:0) (EC 3.1.3.27), encoded by SEED_fig_6666666_304701_peg_1061.
- H2O + Phosphatidylglycerol (dihexadecanoyl, n-C16:0) → 2-Acyl-sn-glycero-3-phosphoglycerol (n-C16:0) + H+ + Hexadecanoate (n-C16:0) in the periplasm. Phospholipase A1 (phosphatidylglycerol, n-C16:0) (periplasm), encoded by SEED_fig_6666666_304701_peg_3585.
- H2O + Phosphatidylglycerol (dihexadecanoyl, n-C16:0) → 1-Acyl-sn-glycero-3-phosphoglycerol (n-C16:0) + H+ + Hexadecanoate (n-C16:0) in the periplasm. Phospholipase A2 (phosphatidylglycerol, n-C16:0) (periplasm), encoded by SEED_fig_6666666_304701_peg_3585.
- 1-Acyl-sn-glycero-3-phosphoglycerol (n-C16:0) + H2O → Glycerophosphoglycerol + H+ + Hexadecanoate (n-C16:0) in the periplasm. Lysophospholipase L1 (2-acylglycerophosphoglycerol, n-C16:0) (periplasm), encoded by SEED_fig_6666666_304701_peg_1829.
- H2O + Phosphatidylglycerophosphate (dihexadec-9-enoyl, n-C16:1) → Phosphatidylglycerol (dihexadec-9-enoyl, n-C16:1) + Phosphate in the periplasm. Phosphatidylglycerol phosphate phosphatase (periplasm, n-C16:1) (EC 3.1.3.27), encoded by SEED_fig_6666666_304701_peg_1061.
- H2O + Phosphatidylglycerol (dihexadec-9-enoyl, n-C16:1) → 2-Acyl-sn-glycero-3-phosphoglycerol (n-C16:1) + H+ + Hexadecenoate (n-C16:1) in the periplasm. Phospholipase A1 (phosphatidylglycerol, n-C16:1) (periplasm), encoded by SEED_fig_6666666_304701_peg_3585.
- H2O + Phosphatidylglycerol (dihexadec-9-enoyl, n-C16:1) → 1-Acyl-sn-glycero-3-phosphoglycerol (n-C16:1) + H+ + Hexadecenoate (n-C16:1) in the periplasm. Phospholipase A2 (phosphatidylglycerol, n-C16:1) (periplasm), encoded by SEED_fig_6666666_304701_peg_3585.
- 1-Acyl-sn-glycero-3-phosphoglycerol (n-C16:1) + H2O → Glycerophosphoglycerol + H+ + Hexadecenoate (n-C16:1) in the periplasm. Lysophospholipase L1 (2-acylglycerophosphoglycerol, n-C16:1) (periplasm), encoded by SEED_fig_6666666_304701_peg_1829.
- H2O + Phosphatidylglycerophosphate (dioctadecanoyl, n-C18:0) → Phosphatidylglycerol (dioctadecanoyl, n-C18:0) + Phosphate in the periplasm. Phosphatidylglycerol phosphate phosphatase (periplasm, n-C18:0) (EC 3.1.3.27), encoded by SEED_fig_6666666_304701_peg_1061.
- H2O + Phosphatidylglycerol (dioctadecanoyl, n-C18:0) → 2-Acyl-sn-glycero-3-phosphoglycerol (n-C18:0) + H+ + Octadecanoate (n-C18:0) in the periplasm. Phospholipase A1 (phosphatidylglycerol, n-C18:0) (periplasm), encoded by SEED_fig_6666666_304701_peg_3585.
- H2O + Phosphatidylglycerol (dioctadecanoyl, n-C18:0) → 1-Acyl-sn-glycero-3-phosphoglycerol (n-C18:0) + H+ + Octadecanoate (n-C18:0) in the periplasm. Phospholipase A2 (phosphatidylglycerol, n-C18:0) (periplasm), encoded by SEED_fig_6666666_304701_peg_3585.
- 1-Acyl-sn-glycero-3-phosphoglycerol (n-C18:0) + H2O → Glycerophosphoglycerol + H+ + Octadecanoate (n-C18:0) in the periplasm. Lysophospholipase L1 (2-acylglycerophosphoglycerol, n-C18:0) (periplasm), encoded by SEED_fig_6666666_304701_peg_1829.
- H2O + Phosphatidylglycerophosphate (dioctadec-11-enoyl, n-C18:1) → Phosphatidylglycerol (dioctadec-11-enoyl, n-C18:1) + Phosphate in the periplasm. Phosphatidylglycerol phosphate phosphatase (periplasm, n-C18:1) (EC 3.1.3.27), encoded by SEED_fig_6666666_304701_peg_1061.
- H2O + Phosphatidylglycerol (dioctadec-11-enoyl, n-C18:1) → 2-Acyl-sn-glycero-3-phosphoglycerol (n-C18:1) + H+ + Octadecenoate (n-C18:1) in the periplasm. Phospholipase A1 (phosphatidylglycerol, n-C18:1) (periplasm), encoded by SEED_fig_6666666_304701_peg_3585.
- H2O + Phosphatidylglycerol (dioctadec-11-enoyl, n-C18:1) → 1-Acyl-sn-glycero-3-phosphoglycerol (n-C18:1) + H+ + Octadecenoate (n-C18:1) in the periplasm. Phospholipase A2 (phosphatidylglycerol, n-C18:1) (periplasm), encoded by SEED_fig_6666666_304701_peg_3585.
- 1-Acyl-sn-glycero-3-phosphoglycerol (n-C18:1) + H2O → Glycerophosphoglycerol + H+ + Octadecenoate (n-C18:1) in the periplasm. Lysophospholipase L1 (2-acylglycerophosphoglycerol, n-C18:1) (periplasm), encoded by SEED_fig_6666666_304701_peg_1829.
- H2O + 1,2-didodecanoyl-sn-glycerol 3-phosphate → 2-dodecanoyl-sn-glycerol 3-phosphate + Dodecanoate (n-C12:0) in the periplasm. Phospholipase A1 (phosphatidate, n-C12:0) (periplasm) (EC 3.1.1.32), encoded by SEED_fig_6666666_304701_peg_3585.
- H2O + 1,2-ditetradecanoyl-sn-glycerol 3-phosphate → 2-tetradecanoyl-sn-glycerol 3-phosphate + Tetradecanoate (n-C14:0) in the periplasm. Phospholipase A1 (phosphatidate, n-C14:0) (periplasm) (EC 3.1.1.32), encoded by SEED_fig_6666666_304701_peg_3585.
- H2O + 1,2-ditetradec-7-enoyl-sn-glycerol 3-phosphate → 2-tetradec-7-enoyl-sn-glycerol 3-phosphate + Tetradecenoate (n-C14:1) in the periplasm. Phospholipase A1 (phosphatidate, n-C14:1) (periplasm) (EC 3.1.1.32), encoded by SEED_fig_6666666_304701_peg_3585.
- H2O + 1,2-dihexadecanoyl-sn-glycerol 3-phosphate → 2-hexadecanoyl-sn-glycerol 3-phosphate + Hexadecanoate (n-C16:0) in the periplasm. Phospholipase A1 (phosphatidate, n-C16:0) (periplasm) (EC 3.1.1.32), encoded by SEED_fig_6666666_304701_peg_3585.
- H2O + 1,2-dihexadec-9-enoyl-sn-glycerol 3-phosphate → 2-hexadec-9-enoyl-sn-glycerol 3-phosphate + Hexadecenoate (n-C16:1) in the periplasm. Phospholipase A1 (phosphatidate, n-C16:1) (periplasm), encoded by SEED_fig_6666666_304701_peg_3585.
- H2O + 1,2-dioctadecanoyl-sn-glycerol 3-phosphate → 2-octadecanoyl-sn-glycerol 3-phosphate + Octadecanoate (n-C18:0) in the periplasm. Phospholipase A1 (phosphatidate, n-C18:0) (periplasm) (EC 3.1.1.32), encoded by SEED_fig_6666666_304701_peg_3585.
- H2O + 1,2-dioctadec-11-enoyl-sn-glycerol 3-phosphate → 2-octadec-11-enoyl-sn-glycerol 3-phosphate + Octadecenoate (n-C18:1) in the periplasm. Phospholipase A1 (phosphatidate, n-C18:1) (periplasm), encoded by SEED_fig_6666666_304701_peg_3585.
- H2O + Phosphatidylethanolamine (didodecanoyl, n-C12:0) → 2-Acyl-sn-glycero-3-phosphoethanolamine (n-C12:0) + Dodecanoate (n-C12:0) + H+ in the periplasm. Phospholipase A1 (phosphatidylethanolamine, n-C12:0) (periplasm), encoded by SEED_fig_6666666_304701_peg_3585.
- H2O + Phosphatidylethanolamine (ditetradecanoyl, n-C14:0) → 2-Acyl-sn-glycero-3-phosphoethanolamine (n-C14:0) + H+ + Tetradecanoate (n-C14:0) in the periplasm. Phospholipase A1 (phosphatidylethanolamine, n-C14:0) (periplasm), encoded by SEED_fig_6666666_304701_peg_3585.
- H2O + Phosphatidylethanolamine (ditetradec-7-enoyl, n-C14:1) → 2-Acyl-sn-glycero-3-phosphoethanolamine (n-C14:1) + H+ + Tetradecenoate (n-C14:1) in the periplasm. Phospholipase A1 (phosphatidylethanolamine, n-C14:1) (periplasm), encoded by SEED_fig_6666666_304701_peg_3585.
- H2O + Phosphatidylethanolamine (dihexadecanoyl, n-C16:0) → 2-Acyl-sn-glycero-3-phosphoethanolamine (n-C16:0) + H+ + Hexadecanoate (n-C16:0) in the periplasm. Phospholipase A1 (phosphatidylethanolamine, n-C16:0) (periplasm) (EC 3.1.1.32), encoded by SEED_fig_6666666_304701_peg_3585.
- H2O + Phosphatidylethanolamine (dihexadec-9enoyl, n-C16:1) → 2-Acyl-sn-glycero-3-phosphoethanolamine (n-C16:1) + H+ + Hexadecenoate (n-C16:1) in the periplasm. Phospholipase A1 (phosphatidylethanolamine, n-C16:1) (periplasm), encoded by SEED_fig_6666666_304701_peg_3585.
- H2O + Phosphatidylethanolamine (dioctadecanoyl, n-C18:0) → 2-Acyl-sn-glycero-3-phosphoethanolamine (n-C18:0) + H+ + Octadecanoate (n-C18:0) in the periplasm. Phospholipase A1 (phosphatidylethanolamine, n-C18:0) (periplasm) (EC 3.1.1.32), encoded by SEED_fig_6666666_304701_peg_3585.
- H2O + Phosphatidylethanolamine (dioctadec-11-enoyl, n-C18:1) → 2-Acyl-sn-glycero-3-phosphoethanolamine (n-C18:1) + H+ + Octadecenoate (n-C18:1) in the periplasm. Phospholipase A1 (phosphatidylethanolamine, n-C18:1) (periplasm), encoded by SEED_fig_6666666_304701_peg_3585.
- H2O + 1,2-didodecanoyl-sn-glycerol 3-phosphate → 1-dodecanoyl-sn-glycerol 3-phosphate + Dodecanoate (n-C12:0) + H+ in the periplasm. Phospholipase A2 (phosphatidate, n-C12:0) (periplasm) (EC 3.1.1.4), encoded by SEED_fig_6666666_304701_peg_3585.
- 1-dodecanoyl-sn-glycerol 3-phosphate + H2O → Dodecanoate (n-C12:0) + Glycerol 3-phosphate + H+ in the periplasm. Lysophospholipase L1 (2-acylglycerophosphotidate, n-C12:0) (periplasm) (EC 3.1.1.5), encoded by SEED_fig_6666666_304701_peg_1829.
- H2O + 1,2-ditetradecanoyl-sn-glycerol 3-phosphate → 1-tetradecanoyl-sn-glycerol 3-phosphate + H+ + Tetradecanoate (n-C14:0) in the periplasm. Phospholipase A2 (phosphatidate, n-C14:0) (periplasm) (EC 3.1.1.4), encoded by SEED_fig_6666666_304701_peg_3585.
- 1-tetradecanoyl-sn-glycerol 3-phosphate + H2O → Glycerol 3-phosphate + H+ + Tetradecanoate (n-C14:0) in the periplasm. Lysophospholipase L1 (2-acylglycerophosphotidate, n-C14:0) (periplasm) (EC 3.1.1.5), encoded by SEED_fig_6666666_304701_peg_1829.
- H2O + 1,2-ditetradec-7-enoyl-sn-glycerol 3-phosphate → 1-tetradec-7-enoyl-sn-glycerol 3-phosphate + H+ + Tetradecenoate (n-C14:1) in the periplasm. Phospholipase A2 (phosphatidate, n-C14:1) (periplasm) (EC 3.1.1.4), encoded by SEED_fig_6666666_304701_peg_3585.
- 1-tetradec-7-enoyl-sn-glycerol 3-phosphate + H2O → Glycerol 3-phosphate + H+ + Tetradecenoate (n-C14:1) in the periplasm. Lysophospholipase L1 (2-acylglycerophosphotidate, n-C14:1) (periplasm) (EC 3.1.1.5), encoded by SEED_fig_6666666_304701_peg_1829.
- H2O + 1,2-dihexadecanoyl-sn-glycerol 3-phosphate → 1-hexadecanoyl-sn-glycerol 3-phosphate + H+ + Hexadecanoate (n-C16:0) in the periplasm. Phospholipase A2 (phosphatidate, n-C16:0) (periplasm) (EC 3.1.1.4), encoded by SEED_fig_6666666_304701_peg_3585.
- 1-hexadecanoyl-sn-glycerol 3-phosphate + H2O → Glycerol 3-phosphate + H+ + Hexadecanoate (n-C16:0) in the periplasm. Lysophospholipase L1 (2-acylglycerophosphotidate, n-C16:0) (periplasm) (EC 3.1.1.5), encoded by SEED_fig_6666666_304701_peg_1829.
- H2O + 1,2-dihexadec-9-enoyl-sn-glycerol 3-phosphate → 1-hexadec-9-enoyl-sn-glycerol 3-phosphate + H+ + Hexadecenoate (n-C16:1) in the periplasm. Phospholipase A2 (phosphatidate, n-C16:1) (periplasm), encoded by SEED_fig_6666666_304701_peg_3585.
- 1-hexadec-9-enoyl-sn-glycerol 3-phosphate + H2O → Glycerol 3-phosphate + H+ + Hexadecenoate (n-C16:1) in the periplasm. Lysophospholipase L1 (2-acylglycerophosphotidate, n-C16:1) (periplasm), encoded by SEED_fig_6666666_304701_peg_1829.
- H2O + 1,2-dioctadecanoyl-sn-glycerol 3-phosphate → 1-octadecanoyl-sn-glycerol 3-phosphate + H+ + Octadecanoate (n-C18:0) in the periplasm. Phospholipase A2 (phosphatidate, n-C18:0) (periplasm) (EC 3.1.1.4), encoded by SEED_fig_6666666_304701_peg_3585.
- 1-octadecanoyl-sn-glycerol 3-phosphate + H2O → Glycerol 3-phosphate + H+ + Octadecanoate (n-C18:0) in the periplasm. Lysophospholipase L1 (2-acylglycerophosphotidate, n-C18:0) (periplasm) (EC 3.1.1.5), encoded by SEED_fig_6666666_304701_peg_1829.
- H2O + 1,2-dioctadec-11-enoyl-sn-glycerol 3-phosphate → 1-octadec-11-enoyl-sn-glycerol 3-phosphate + H+ + Octadecenoate (n-C18:1) in the periplasm. Phospholipase A2 (phosphatidate, n-C18:1) (periplasm), encoded by SEED_fig_6666666_304701_peg_3585.
- 1-octadec-11-enoyl-sn-glycerol 3-phosphate + H2O → Glycerol 3-phosphate + H+ + Octadecenoate (n-C18:1) in the periplasm. Lysophospholipase L1 (2-acylglycerophosphotidate, n-C18:1) (periplasm), encoded by SEED_fig_6666666_304701_peg_1829.
- H2O + Phosphatidylethanolamine (didodecanoyl, n-C12:0) → 1-Acyl-sn-glycero-3-phosphoethanolamine (n-C12:0) + Dodecanoate (n-C12:0) + H+ in the periplasm. Phospholipase A2 (phosphatidylethanolamine, n-C12:0) (periplasm), encoded by SEED_fig_6666666_304701_peg_3585.
- 1-Acyl-sn-glycero-3-phosphoethanolamine (n-C12:0) + H2O → Dodecanoate (n-C12:0) + Sn-Glycero-3-phosphoethanolamine + H+ in the periplasm. Lysophospholipase L1 (2-acylglycerophosphoethanolamine, n-C12:0) (periplasm), encoded by SEED_fig_6666666_304701_peg_1829.
- Sn-Glycero-3-phosphoethanolamine + H2O → Ethanolamine + Glycerol 3-phosphate + H+ in the periplasm. Glycerophosphodiester phosphodiesterase (Glycerophosphoethanolamine) (EC 3.1.4.46), encoded by SEED_fig_6666666_304701_peg_4172.
- H2O + Phosphatidylethanolamine (ditetradecanoyl, n-C14:0) → 1-Acyl-sn-glycero-3-phosphoethanolamine (n-C14:0) + H+ + Tetradecanoate (n-C14:0) in the periplasm. Phospholipase A2 (phosphatidylethanolamine, n-C14:0) (periplasm), encoded by SEED_fig_6666666_304701_peg_3585.
- 1-Acyl-sn-glycero-3-phosphoethanolamine (n-C14:0) + H2O → Sn-Glycero-3-phosphoethanolamine + H+ + Tetradecanoate (n-C14:0) in the periplasm. Lysophospholipase L1 (2-acylglycerophosphoethanolamine, n-C14:0) (periplasm), encoded by SEED_fig_6666666_304701_peg_1829.
- H2O + Phosphatidylethanolamine (ditetradec-7-enoyl, n-C14:1) → 1-Acyl-sn-glycero-3-phosphoethanolamine (n-C14:1) + H+ + Tetradecenoate (n-C14:1) in the periplasm. Phospholipase A2 (phosphatidylethanolamine, n-C14:1) (periplasm), encoded by SEED_fig_6666666_304701_peg_3585.
- 1-Acyl-sn-glycero-3-phosphoethanolamine (n-C14:1) + H2O → Sn-Glycero-3-phosphoethanolamine + H+ + Tetradecenoate (n-C14:1) in the periplasm. Lysophospholipase L1 (2-acylglycerophosphoethanolamine, n-C14:1) (periplasm), encoded by SEED_fig_6666666_304701_peg_1829.
- H2O + Phosphatidylethanolamine (dihexadecanoyl, n-C16:0) → 1-Acyl-sn-glycero-3-phosphoethanolamine (n-C16:0) + H+ + Hexadecanoate (n-C16:0) in the periplasm. Phospholipase A2 (phosphatidylethanolamine, n-C16:0) (periplasm), encoded by SEED_fig_6666666_304701_peg_3585.
- 1-Acyl-sn-glycero-3-phosphoethanolamine (n-C16:0) + H2O → Sn-Glycero-3-phosphoethanolamine + H+ + Hexadecanoate (n-C16:0) in the periplasm. Lysophospholipase L1 (2-acylglycerophosphoethanolamine, n-C16:0) (periplasm), encoded by SEED_fig_6666666_304701_peg_1829.
- H2O + Phosphatidylethanolamine (dihexadec-9enoyl, n-C16:1) → 1-Acyl-sn-glycero-3-phosphoethanolamine (n-C16:1) + H+ + Hexadecenoate (n-C16:1) in the periplasm. Phospholipase A2 (phosphatidylethanolamine, n-C16:1) (periplasm), encoded by SEED_fig_6666666_304701_peg_3585.
- 1-Acyl-sn-glycero-3-phosphoethanolamine (n-C16:1) + H2O → Sn-Glycero-3-phosphoethanolamine + H+ + Hexadecenoate (n-C16:1) in the periplasm. Lysophospholipase L1 (2-acylglycerophosphoethanolamine, n-C16:1) (periplasm), encoded by SEED_fig_6666666_304701_peg_1829.
- H2O + Phosphatidylethanolamine (dioctadecanoyl, n-C18:0) → 1-Acyl-sn-glycero-3-phosphoethanolamine (n-C18:0) + H+ + Octadecanoate (n-C18:0) in the periplasm. Phospholipase A2 (phosphatidylethanolamine, n-C18:0) (periplasm), encoded by SEED_fig_6666666_304701_peg_3585.
- 1-Acyl-sn-glycero-3-phosphoethanolamine (n-C18:0) + H2O → Sn-Glycero-3-phosphoethanolamine + H+ + Octadecanoate (n-C18:0) in the periplasm. Lysophospholipase L1 (2-acylglycerophosphoethanolamine, n-C18:0) (periplasm), encoded by SEED_fig_6666666_304701_peg_1829.
- H2O + Phosphatidylethanolamine (dioctadec-11-enoyl, n-C18:1) → 1-Acyl-sn-glycero-3-phosphoethanolamine (n-C18:1) + H+ + Octadecenoate (n-C18:1) in the periplasm. Phospholipase A2 (phosphatidylethanolamine, n-C18:1) (periplasm), encoded by SEED_fig_6666666_304701_peg_3585.
- 1-Acyl-sn-glycero-3-phosphoethanolamine (n-C18:1) + H2O → Sn-Glycero-3-phosphoethanolamine + H+ + Octadecenoate (n-C18:1) in the periplasm. Lysophospholipase L1 (2-acylglycerophosphoethanolamine, n-C18:1) (periplasm), encoded by SEED_fig_6666666_304701_peg_1829.